AGORA2 Blautia nov ERR1022339: Citric acid cycle
Organism: Blautia nov ERR1022339
10 reactions and 5 genes.

1. Oxaloacetate synthase, reversible (OAASr), EC 2.3.3.1, 2.3.3.3, 4.1.3.7
   Citrate + Coenzyme A + proton ⇌ Acetyl-CoA + Water + Oxaloacetate  (cytosol)
   Genes: ERR1022339.contigs.RAST.CDS.2102 or ERR1022339.contigs.RAST.CDS.691

2. Malate Dehydrogenase (MDH), EC 1.1.1.299, 1.1.1.37
   L-malate + Nicotinamide adenine dinucleotide ⇌ proton + Nicotinamide adenine dinucleotide - reduced + Oxaloacetate  (cytosol)

3. phosphoenolpyruvate carboxykinase (PPCKr), EC 4.1.1.49
   ATP + Oxaloacetate ⇌ ADP + Carbon dioxide + Phosphoenolpyruvate  (cytosol)
   Genes: ERR1022339.contigs.RAST.CDS.1261

4. succinate dehyrdogenase (SUCD4), EC 1.3.99.1
   Flavin adenine dinucleotide reduced + Ubiquinone-8 ⇌ Flavin adenine dinucleotide oxidized + Ubiquinol-8  (cytosol)

5. fumarate reductase (FRD2), EC 1.3.99.1
   Fumarate + Menaquinol 8 → Menaquinone 8 + Succinate  (cytosol)

6. succinate dehydrogenase (SUCD1), EC 1.3.5.2
   Flavin adenine dinucleotide oxidized + Succinate ⇌ Flavin adenine dinucleotide reduced + Fumarate  (cytosol)

7. fumarate reductase (FRD3), EC 1.3.99.1
   2-Demethylmenaquinol 8 + Fumarate → 2-Demethylmenaquinone 8 + Succinate  (cytosol)

8. succinate dehydrogenase (irreversible) (SUCDi), EC 1.3.5.2
   Ubiquinone-8 + Succinate → Fumarate + Ubiquinol-8  (cytosol)

9. fumarate reductase (FRD7), EC 1.3.99.1
   Fumarate + Ubiquinol-8 → Ubiquinone-8 + Succinate  (cytosol)

10. Fumarase (FUM), EC 4.2.1.2
   Fumarate + Water ⇌ L-malate  (cytosol)
   Genes: ERR1022339.contigs.RAST.CDS.679 or ERR1022339.contigs.RAST.CDS.680

Genes: ERR1022339.contigs.RAST.CDS.679, ERR1022339.contigs.RAST.CDS.680, ERR1022339.contigs.RAST.CDS.2102, ERR1022339.contigs.RAST.CDS.691, ERR1022339.contigs.RAST.CDS.1261